One subsystem of AGORA2 Helicobacter pylori Hp P 4, a genome-scale metabolic model of Helicobacter pylori Hp P 4, version 2.01: 31 reactions and 20 genes.
Reactions are grouped by the subsystem they have in other AGORA2 strains.

reaction | equation | compartment | EC | gene rule | PMID
3-deoxy-D-manno-octulosonic-acid 8-phosphate synthease, reversible | D-Arabinose 5-phosphate + H2O + Phosphoenolpyruvate <=> 3-Deoxy-D-manno-octulosonate 8-phosphate + phosphate | cytoplasm | 2.5.1.55 | AYS44_RS00930 | -
3-deoxy-manno-octulosonate-8-phosphatase | H2O + 3-Deoxy-D-manno-octulosonate 8-phosphate => 3-Deoxy-D-manno-2-octulosonate + phosphate | cytoplasm | 3.1.3.45 | WP_000593680.1 or AYS44_RS00820 | -
3-deoxy-manno-octulosonate cytidylyltransferase | CTP + 3-Deoxy-D-manno-2-octulosonate => CMP-3-deoxy-D-manno-octulosonate + Diphosphate | cytoplasm | 2.7.7.38 | AYS44_RS02075 or AYS44_RS07875 or AYS44_RS01995 or WP_000656951.1 | -
3-deoxy-D-manno-octulosonic acid transferase | CMP-3-deoxy-D-manno-octulosonate + KDO-lipid IV(A) <=> CMP + H+ + KDO(2)-lipid IV(A) | cytoplasm | 2.4.99.13 | - | -
Endotoxin Synthesis (lauroyl transferase) | Dodecanoyl-ACP (n-C12:0ACP) + KDO(2)-lipid IV(A) => acyl carrier protein + KDO(2)-lipid IV(A) with laurate | cytoplasm | 2.3.1.- | AYS44_RS02340 | -
Endotoxin Synthesis (myristoyl transferase) | KDO(2)-lipid IV(A) with laurate + Myristoyl-ACP (n-C14:0ACP) => acyl carrier protein + KDO(2)-lipid (A) | cytoplasm | 2.3.1.- | - | -
heptosyltransferase I (LPS core synthesis) | ADP-L-glycero-D-manno-heptose + KDO(2)-lipid (A) => ADP + H+ + heptosyl-kdo2-lipidA | cytoplasm | 2.4.1.- | AYS44_RS02335 or WP_000684626.1 | -
heptosyltransferase II (LPS core synthesis) | ADP-L-glycero-D-manno-heptose + heptosyl-kdo2-lipidA => ADP + H+ + heptosyl-heptosyl-kdo2-lipidA | cytoplasm | 2.4.1.- | AYS44_RS06885 | -
LPS heptose kinase I (LPS core synthesis) | ATP + heptosyl-heptosyl-kdo2-lipidA => ADP + H+ + phospho-heptosyl-heptosyl-kdo2-lipidA | cytoplasm | 2.7.1.166 | - | -
heptosyltransferase III (LPS core synthesis) | ADP-L-glycero-D-manno-heptose + phospho-heptosyl-heptosyl-kdo2-lipidA => ADP + H+ + heptosyl-phospho-heptosyl-heptosyl-kdo2-lipidA | cytoplasm | 2.4.1.- | - | -
LPS heptose kinase II (LPS core synthesis) | ATP + heptosyl-phospho-heptosyl-heptosyl-kdo2-lipidA => ADP + H+ + phospho-heptosyl-phospho-heptosyl-heptosyl-kdo2-lipidA | cytoplasm | 2.7.1.167 | - | -
3-deoxy-D-manno-octulosonic acid transferase III (LPS core biosynthesis) | CMP-3-deoxy-D-manno-octulosonate + phospho-heptosyl-phospho-heptosyl-heptosyl-kdo2-lipidA => CMP + H+ + kdo-phospho-heptosyl-phospho-heptosyl-heptosyl-kdo2-lipidA | cytoplasm | 2.4.99.12 | - | -
rhamnosyltransferase I (LPS core biosynthesis) | dTDP-L-rhamnose + kdo-phospho-heptosyl-phospho-heptosyl-heptosyl-kdo2-lipidA => dTDP + H+ + inner core oligosaccharide lipid A (E coli) | cytoplasm | 2.4.1.- | - | -
glucosyltransferase I (LPS core synthesis) | inner core oligosaccharide lipid A (E coli) + UDPglucose => glucosyl-inner core oligosaccharide lipid A + H+ + UDP | cytoplasm | 2.4.1.- | - | -
galactosyltransferase I (LPS core synthesis) | glucosyl-inner core oligosaccharide lipid A + UDPglucose => galactosyl-glucosyl-inner core oligosaccharide lipid A + H+ + UDP | cytoplasm | 2.4.1.- | - | -
glucosyltransferase II (LPS core synthesis) | galactosyl-glucosyl-inner core oligosaccharide lipid A + UDPglucose => glucosyl-galactosyl-glucosyl-inner core oligosaccharide lipid A + H+ + UDP | cytoplasm | 2.4.1.- | - | -
glucosyltransferase III (LPS core synthesis) | glucosyl-galactosyl-glucosyl-inner core oligosaccharide lipid A + UDPglucose => glucosyl-glucosyl-galactosyl-glucosyl-inner core oligosaccharide lipid A + H+ + UDP | cytoplasm | 2.4.1.- | - | -
heptosyltransferase IV (LPS core synthesis) | ADP-L-glycero-D-manno-heptose + glucosyl-glucosyl-galactosyl-glucosyl-inner core oligosaccharide lipid A => ADP + core oligosaccharide lipid A + H+ | cytoplasm | 2.4.1.56 | - | -
3-deoxy-D-manno-octulosonic acid transferase | CMP-3-deoxy-D-manno-octulosonate + 2,3,23-Tetrakis(beta-hydroxymyristoyl)-D-glucosaminyl-1,6-beta-D-glucosamine 1,4-bisphosphate => CMP + H+ + KDO-lipid IV(A) | cytoplasm | 2.4.99.12 | - | -
3-Deoxy-D-manno-octulosonate synthase | D-Arabinose + Pyruvate => 3-Deoxy-D-manno-2-octulosonate | cytoplasm | 4.1.2.23 | - | -
sedoheptulose 7-phosphate isomerase (reversible) | Sedoheptulose 7-phosphate <=> D-Glycero-D-manno-heptose 7-phosphate | cytoplasm | 5.3.1.- | - | -
D-glycero-D-manno-heptose 7-phosphate kinase | ATP + D-Glycero-D-manno-heptose 7-phosphate => ADP + D-Glycero-D-manno-heptose 1,7-bisphosphate + H+ | cytoplasm | 2.7.1.167, 2.7.7.70 | - | -
D-glycero-D-manno-heptose 1,7-bisphosphate phosphatase | D-Glycero-D-manno-heptose 1,7-bisphosphate + H2O => D-Glycero-D-manno-heptose 1-phosphate + phosphate | cytoplasm | 3.1.3.82, 3.1.3.83 | AYS44_RS05885 | -
D-glycero-D-manno-hepose 1-phosphate adenyltransferase | ATP + D-Glycero-D-manno-heptose 1-phosphate + H+ => ADP-D-glycero-D-manno-heptose + Diphosphate | cytoplasm | 2.7.1.167, 2.7.7.70 | - | -
ADP-D-glycero-D-manno-heptose epimerase | ADP-D-glycero-D-manno-heptose => ADP-L-glycero-D-manno-heptose | cytoplasm | 5.1.3.20 | AYS44_RS05880 | -
dTDP-4-dehydrorhamnose reductase, reversible | dTDP-4-dehydro-6-deoxy-L-mannose(2-) + H+ + NADPH <=> dTDP-L-rhamnose + NADP+ | cytoplasm | 1.1.1.133 | - | -
UDP-3-O-acetylglucosamine deacetylase | H2O + UDP-3-O-(3-hydroxytetradecanoyl)-N-acetylglucosamine => Acetate + UDP-3-O-(3-hydroxytetradecanoyl)-D-glucosamine | cytoplasm | 3.5.1.108 | AYS44_RS02915 or WP_000815198.1 | -
UDP-3-O-(3-hydroxymyristoyl)glucosamine acyltransferase | (R)-3-Hydroxytetradecanoyl-[acyl-carrier protein] + UDP-3-O-(3-hydroxytetradecanoyl)-D-glucosamine => acyl carrier protein + H+ + UDP-2,3-bis(3-hydroxytetradecanoyl)glucosamine | cytoplasm | 2.3.1.191 | AYS44_RS01900 | -
Lipid A disaccaride synthase | 2,3-Bis(3-hydroxytetradecanoyl)-beta-D-glucosaminyl 1-phosphate + UDP-2,3-bis(3-hydroxytetradecanoyl)glucosamine => H+ + Lipid A Disaccharide + UDP | cytoplasm | 2.4.1.182 | WP_001142250.1 or AYS44_RS05920 | -
Tetraacyldisaccharide 4kinase | ATP + Lipid A Disaccharide => ADP + H+ + 2,3,23-Tetrakis(beta-hydroxymyristoyl)-D-glucosaminyl-1,6-beta-D-glucosamine 1,4-bisphosphate | cytoplasm | 2.7.1.130 | WP_000833905.1 or AYS44_RS02590 | -
UDP-sugar hydrolase | H2O + UDP-2,3-bis(3-hydroxytetradecanoyl)glucosamine => 2 H+ + 2,3-Bis(3-hydroxytetradecanoyl)-beta-D-glucosaminyl 1-phosphate + UMP | cytoplasm | 3.6.1.45 | - | -

Genes: AYS44_RS05880, AYS44_RS02340, AYS44_RS05885, AYS44_RS02335, WP_000684626.1, AYS44_RS06885, AYS44_RS02075, AYS44_RS07875, AYS44_RS01995, WP_000656951.1, WP_000593680.1, AYS44_RS00820, AYS44_RS00930, WP_001142250.1, AYS44_RS05920, WP_000833905.1, AYS44_RS02590, AYS44_RS01900, AYS44_RS02915, WP_000815198.1

Subsystem: Lipopolysaccharide biosynthesis